coenzyme A biosynthesis II (eukaryotic) in Ectocarpus
Subsystem of phaeogem Ectocarpus sp3 FEMALE, a genome-scale metabolic model of Ectocarpus. It holds 4 reactions and 10 genes.

reaction | equation | compartment | EC | gene rule | PMID
(R)-4'-Phosphopantothenate:L-cysteine ligase | (R)-4'-phosphopantothenate + L-cysteine + ATP → H+ + (R)-4'-phosphopantothenoyl-L-cysteine + diphosphate + AMP | cytosol | - | Ecto_sp3_F_contig22282_6734_1 | -
phosphopantothenoylcysteine decarboxylase | H+ + (R)-4'-phosphopantothenoyl-L-cysteine → 4'-phosphopantetheine + CO2 | cytosol | - | (Ecto_sp3_F_contig7230_15359_1) or (Ecto_sp3_F_contig6856_14937_1) or (Ecto_sp3_F_contig2933_8674_1) or (Ecto_sp3_F_contig53951_13089_1) or (Ecto_sp3_F_contig6570_14630_1) | -
ATP:pantetheine-4'-phosphate adenylyltransferase | H+ + 4'-phosphopantetheine + ATP → 3'-dephospho-CoA + diphosphate | cytosol | - | (Ecto_sp3_F_contig2301_6971_1) or (Ecto_sp3_F_contig12259_1813_1) or (Ecto_sp3_F_contig1134_1153_1) | -
ATP:dephospho-CoA 3'-phosphotransferase | 3'-dephospho-CoA + ATP → CoA + ADP + H+ | cytosol | - | (Ecto_sp3_F_contig12259_1813_1) or (Ecto_sp3_F_contig1134_1153_1) or (Ecto_sp3_F_contig30_8858_1) | -

Genes: Ecto_sp3_F_contig12259_1813_1, Ecto_sp3_F_contig1134_1153_1, Ecto_sp3_F_contig30_8858_1, Ecto_sp3_F_contig7230_15359_1, Ecto_sp3_F_contig6856_14937_1, Ecto_sp3_F_contig2933_8674_1, Ecto_sp3_F_contig53951_13089_1, Ecto_sp3_F_contig6570_14630_1, Ecto_sp3_F_contig2301_6971_1, Ecto_sp3_F_contig22282_6734_1